Phenylpropanoid biosynthesis in Anaerostipes hadrus 2 (metagenomic species pangenome msp_0554)
Subsystem of Gut microbiome atlas model msp_0554, a genome-scale metabolic model of Anaerostipes hadrus 2 (metagenomic species pangenome msp_0554). It holds 4 reactions.
The model file names no subsystems; reactions are grouped by the subsystem or pathway that their identifiers have in BiGG, VMH, KEGG or MetaCyc, so a group may be only a fragment of its pathway.

1. phenylacrylic acid decarboxylase, EC 4.1.1.-
   H+ + 4-Coumarate -> CO2 + 4-Vinylphenol  (cytosol)

2. rxn02415, EC 4.1.1.-
   H+ + Caffeate -> CO2 + 3,4-Dihydroxystyrene  (cytosol)

3. beta-D-Glucosyl-2-coumarinate glucohydrolase, EC 3.2.1.21
   H2O + beta-D-Glucosyl-2-coumarinate -> D-Glucose + 2-Coumarinate  (cytosol)

4. S-adenosyl-L-methionine:caffeoyl-CoA 3-O-methyltransferase, EC 2.1.1.104
   S-Adenosyl-L-methionine + 5-Hydroxyferuloyl-CoA <-> S-Adenosyl-homocysteine + H+ + Sinapoyl-CoA  (cytosol)